A KEGG organism pathway
Organism: Corynebacterium suedekumii (Prokaryotes > Bacteria > Actinomycetota > Corynebacterium)
Genes are placed on KEGG's reference pathway by orthology. The organism may not use every step.
Only part of this genome's gene assignments is listed here.

Reaction sequence 1 (genes listed for only part of it)
Step 1: D-Fructose 6-phosphate + D-Glyceraldehyde 3-phosphate <=> D-Erythrose 4-phosphate + D-Xylulose 5-phosphate (R01067, EC 2.2.1.1). Catalysed by transketolase: tkt (QP029_11290).
Step 2: D-Erythrose 4-phosphate + D-Fructose 6-phosphate <=> Sedoheptulose 7-phosphate + D-Glyceraldehyde 3-phosphate. Sedoheptulose 7-phosphate + D-Glyceraldehyde 3-phosphate <=> D-Erythrose 4-phosphate + D-Fructose 6-phosphate (R08575, EC 2.2.1.2). Catalysed by transaldolase: tal (QP029_11295).
Step 3: Sedoheptulose 7-phosphate + D-Glyceraldehyde 3-phosphate <=> D-Ribose 5-phosphate + D-Xylulose 5-phosphate (R01641, EC 2.2.1.1). Catalysed by transketolase: tkt.
Step 4: D-Xylulose 5-phosphate <=> D-Ribulose 5-phosphate. D-Ribulose 5-phosphate <=> D-Xylulose 5-phosphate (R01529, EC 5.1.3.1). Catalysed by ribulose-phosphate 3-epimerase: rpe (QP029_11390).
Step 5: D-Ribulose 5-phosphate <=> D-Ribose 5-phosphate. Reaction R01056.

Reaction sequence 2 (genes listed for only part of it)
Step 1: Benzoate <=> (1R,6S)-1,6-Dihydroxycyclohexa-2,4-diene-1-carboxylate. Benzoate + NADH + H+ + Oxygen <=> (1R,6S)-1,6-Dihydroxycyclohexa-2,4-diene-1-carboxylate + NAD+ (R05621, EC 1.14.12.10). Catalysed by benzoate/toluate 1,2-dioxygenase subunit alpha: benA (QP029_00460); benzoate/toluate 1,2-dioxygenase subunit beta: benB (QP029_00465); benzoate/toluate 1,2-dioxygenase reductase component: benC (QP029_00470).
Step 2: (1R,6S)-1,6-Dihydroxycyclohexa-2,4-diene-1-carboxylate <=> Catechol. Reaction R00813.
Step 3: New starting compound: Toluate <=> cis-1,2-Dihydroxy-4-methylcyclohexa-3,5-diene-1-carboxylate. Toluate + Oxygen + NADH + H+ <=> cis-1,2-Dihydroxy-4-methylcyclohexa-3,5-diene-1-carboxylate + NAD+ (R05290, EC 1.14.12.-). Catalysed by benzoate/toluate 1,2-dioxygenase subunit alpha: benA; benzoate/toluate 1,2-dioxygenase subunit beta: benB; benzoate/toluate 1,2-dioxygenase reductase component: benC.
Step 4: cis-1,2-Dihydroxy-4-methylcyclohexa-3,5-diene-1-carboxylate <=> 4-Methylcatechol. Reaction R05292.
Step 5: New starting compound: o-Toluate <=> 1,2-Dihydroxy-6-methylcyclohexa-3,5-dienecarboxylate. o-Toluate + Oxygen + NADH + H+ <=> 1,2-Dihydroxy-6-methylcyclohexa-3,5-dienecarboxylate + NAD+ (R05428, EC 1.14.12.-). Catalysed by benzoate/toluate 1,2-dioxygenase subunit alpha: benA; benzoate/toluate 1,2-dioxygenase subunit beta: benB; benzoate/toluate 1,2-dioxygenase reductase component: benC.
Step 6: 1,2-Dihydroxy-6-methylcyclohexa-3,5-dienecarboxylate <=> 2,3-Dihydroxytoluene. Reaction R05314.
Step 7: New starting compound: m-Methylbenzoate <=> 1,6-Dihydroxy-5-methylcyclohexa-2,4-dienecarboxylate. m-Methylbenzoate + NADH + Oxygen + H+ <=> 1,6-Dihydroxy-5-methylcyclohexa-2,4-dienecarboxylate + NAD+ (R05665, EC 1.14.12.-). Catalysed by benzoate/toluate 1,2-dioxygenase subunit alpha: benA; benzoate/toluate 1,2-dioxygenase subunit beta: benB; benzoate/toluate 1,2-dioxygenase reductase component: benC.
Step 8: 1,6-Dihydroxy-5-methylcyclohexa-2,4-dienecarboxylate <=> 2,3-Dihydroxytoluene. Reaction R05309.

Reaction sequence 3 (genes listed for only part of it)
Step 1: Catechol <=> cis,cis-Muconate. Catechol + Oxygen <=> cis,cis-Muconate (R00817, EC 1.13.11.1). Catalysed by catechol 1,2-dioxygenase: catA (QP029_00455).
Step 2: cis,cis-Muconate <=> (S)-5-Oxo-2,5-dihydrofuran-2-acetate. Reaction R06989.
Step 3: (S)-5-Oxo-2,5-dihydrofuran-2-acetate <=> 2-Oxo-2,3-dihydrofuran-5-acetate (R06990, EC 5.3.3.4). Catalysed by muconolactone D-isomerase: QP029_00445, catC (QP029_09530).
Step 4: 2-Oxo-2,3-dihydrofuran-5-acetate <=> 3-Oxoadipate. Reaction R02991.

Reaction sequence 4 (genes listed for only part of it)
Step 1: beta-D-Glucose 6-phosphate <=> D-Glucono-1,5-lactone 6-phosphate. Reaction R02736 or R10907.
Step 2: D-Glucono-1,5-lactone 6-phosphate <=> 6-Phospho-D-gluconate. D-Glucono-1,5-lactone 6-phosphate + H2O <=> 6-Phospho-D-gluconate (R02035, EC 3.1.1.31). Catalysed by 6-phosphogluconolactonase: pgl (QP029_11310).
Step 3: 6-Phospho-D-gluconate <=> D-Ribulose 5-phosphate. 6-Phospho-D-gluconate + NADP+ <=> D-Ribulose 5-phosphate + CO2 + NADPH + H+ (R01528, EC 1.1.1.44). Catalysed by 6-phosphogluconate dehydrogenase: gndA (QP029_10800). Alternatively: 6-Phospho-D-gluconate + NAD+ <=> D-Ribulose 5-phosphate + CO2 + NADH + H+ (R10221, EC 1.1.1.343). Catalysed by 6-phosphogluconate dehydrogenase: gndA.
Step 4: D-Ribulose 5-phosphate <=> D-Xylulose 5-phosphate. Reaction R01529 (rpe), as in step 4 of reaction sequence 1.
Step 5: From the product of step 3: D-Ribulose 5-phosphate <=> D-Ribose 5-phosphate. Reaction R01056.
Step 6: D-Ribose 5-phosphate + D-Xylulose 5-phosphate <=> Sedoheptulose 7-phosphate + D-Glyceraldehyde 3-phosphate. Reaction R01641 (tkt), as in step 3 of reaction sequence 1.
Step 7: Sedoheptulose 7-phosphate + D-Glyceraldehyde 3-phosphate <=> D-Erythrose 4-phosphate + D-Fructose 6-phosphate. Reaction R08575 (tal), as in step 2 of reaction sequence 1.
Step 8: D-Erythrose 4-phosphate + D-Xylulose 5-phosphate <=> D-Fructose 6-phosphate + D-Glyceraldehyde 3-phosphate. Reaction R01067 (tkt), as in step 1 of reaction sequence 1.
Step 9: D-Fructose 6-phosphate <=> alpha-D-Glucose 6-phosphate. alpha-D-Glucose 6-phosphate <=> D-Fructose 6-phosphate (R13199, EC 5.3.1.9). Catalysed by glucose-6-phosphate isomerase: pgi (QP029_07660).
Step 10: alpha-D-Glucose 6-phosphate <=> beta-D-Glucose 6-phosphate (R02739, EC 5.3.1.9). Catalysed by glucose-6-phosphate isomerase: pgi.

Reaction sequence 5 (genes listed for only part of it)
Step 1: CO2 + D-Ribulose 1,5-bisphosphate <=> 3-Phospho-D-glycerate. Reaction R00024.
Step 2: 3-Phospho-D-glycerate <=> 3-Phospho-D-glyceroyl phosphate. ATP + 3-Phospho-D-glycerate <=> ADP + 3-Phospho-D-glyceroyl phosphate (R01512, EC 2.7.2.3). Catalysed by phosphoglycerate kinase: pgk (QP029_11335).
Step 3: 3-Phospho-D-glyceroyl phosphate <=> D-Glyceraldehyde 3-phosphate. Reaction R01061 or R01063.
Step 4: D-Glyceraldehyde 3-phosphate <=> Glycerone phosphate (R01015, EC 5.3.1.1). Catalysed by triosephosphate isomerase (TIM): tpiA (QP029_11330).
Step 5: D-Glyceraldehyde 3-phosphate + Glycerone phosphate <=> D-Fructose 1,6-bisphosphate. D-Fructose 1,6-bisphosphate <=> Glycerone phosphate + D-Glyceraldehyde 3-phosphate (R01068, EC 4.1.2.13). Catalysed by fructose-bisphosphate aldolase, class II: fbaA (QP029_02610).
Step 6: D-Fructose 1,6-bisphosphate <=> D-Fructose 6-phosphate. D-Fructose 1,6-bisphosphate + H2O <=> D-Fructose 6-phosphate + Orthophosphate (R00762, EC 3.1.3.11). Catalysed by fructose-1,6-bisphosphatase II: glpX (QP029_08600).
Step 7: D-Fructose 6-phosphate + D-Glyceraldehyde 3-phosphate <=> D-Erythrose 4-phosphate + D-Xylulose 5-phosphate. Reaction R01067 (tkt), as in step 1 of reaction sequence 1.
Step 8: D-Erythrose 4-phosphate + Glycerone phosphate <=> Sedoheptulose 1,7-bisphosphate. Sedoheptulose 1,7-bisphosphate <=> Glycerone phosphate + D-Erythrose 4-phosphate (R01829, EC 4.1.2.13). Catalysed by fructose-bisphosphate aldolase, class II: fbaA.
Step 9: From the product of step 7: D-Erythrose 4-phosphate + D-Fructose 6-phosphate <=> Sedoheptulose 7-phosphate + D-Glyceraldehyde 3-phosphate. Reaction R08575 (tal), as in step 2 of reaction sequence 1.
Step 10: From the product of step 8: Sedoheptulose 1,7-bisphosphate <=> Sedoheptulose 7-phosphate. Reaction R01845.
Step 11: Sedoheptulose 7-phosphate + D-Glyceraldehyde 3-phosphate <=> D-Ribose 5-phosphate + D-Xylulose 5-phosphate. Reaction R01641 (tkt), as in step 3 of reaction sequence 1.
Step 12: D-Ribose 5-phosphate <=> D-Ribulose 5-phosphate. Reaction R01056.
Step 13: From the product of step 11: D-Xylulose 5-phosphate <=> D-Ribulose 5-phosphate. Reaction R01529 (rpe), as in step 4 of reaction sequence 1.
Step 14: D-Ribulose 5-phosphate <=> D-Ribulose 1,5-bisphosphate. Reaction R01523.

Reaction sequence 6 (genes listed for only part of it)
Step 1: Nitrate <=> Nitrite. Nitrite + Acceptor + H2O <=> Nitrate + Reduced acceptor (R00798, EC 1.7.99.-). Catalysed by nitrate reductase / nitrite oxidoreductase, alpha subunit: QP029_09635; nitrate reductase / nitrite oxidoreductase, beta subunit: narH (QP029_09630); nitrate reductase gamma subunit: narI (QP029_09620). Alternatively: Nitrate + Hydroquinone <=> Nitrite + Quinone + H2O (R09497, EC 1.7.5.1). Catalysed by nitrate reductase / nitrite oxidoreductase, alpha subunit: QP029_09635; nitrate reductase / nitrite oxidoreductase, beta subunit: narH; nitrate reductase gamma subunit: narI.
Step 2: Nitrite <=> Ammonia. Reaction R00787 or R05712.

Further reactions
Acetyl-CoA <=> Malonyl-CoA. ATP + Acetyl-CoA + HCO3- <=> ADP + Orthophosphate + Malonyl-CoA (R00742, EC 6.4.1.2). Catalysed by acetyl-CoA/propionyl-CoA/long-chain acyl-CoA carboxylase, biotin carboxylase, biotin carboxyl carrier protein: QP029_06675.
Propanoyl-CoA <=> (S)-Methylmalonyl-CoA. ATP + Propanoyl-CoA + HCO3- <=> ADP + Orthophosphate + (S)-Methylmalonyl-CoA (R01859, EC 6.4.1.3). Catalysed by acetyl-CoA/propionyl-CoA/long-chain acyl-CoA carboxylase, biotin carboxylase, biotin carboxyl carrier protein: QP029_06675; propionyl-CoA/long-chain acyl-CoA carboxylase carboxyl transferase subunit: QP029_06715.
Acetoacetyl-CoA <=> Acetyl-CoA. 2 Acetyl-CoA <=> CoA + Acetoacetyl-CoA (R00238, EC 2.3.1.9). Catalysed by acetyl-CoA C-acetyltransferase: QP029_00305.
4-Hydroxy-2-oxopentanoate <=> Pyruvate + Acetaldehyde. Acetaldehyde + Pyruvate <=> 4-Hydroxy-2-oxopentanoate (R00750, EC 4.1.3.39). Catalysed by 4-hydroxy 2-oxovalerate aldolase: dmpG (QP029_08280).
Pyruvate <=> Phosphoenolpyruvate. ATP + Pyruvate + H2O <=> AMP + Phosphoenolpyruvate + Orthophosphate (R00199, EC 2.7.9.2). Catalysed by pyruvate, water dikinase: QP029_00365.
Phosphoenolpyruvate <=> Oxaloacetate. Orthophosphate + Oxaloacetate <=> H2O + Phosphoenolpyruvate + CO2 (R00345, EC 4.1.1.31). Catalysed by phosphoenolpyruvate carboxylase: ppc (QP029_11325).
Succinate <=> Succinyl-CoA. ATP + Succinate + CoA <=> ADP + Orthophosphate + Succinyl-CoA (R00405, EC 6.2.1.5). Catalysed by succinyl-CoA synthetase alpha subunit: sucD (QP029_11990); succinyl-CoA synthetase beta subunit: sucC (QP029_11995).
Isocitrate <=> cis-Aconitate. Isocitrate <=> cis-Aconitate + H2O (R01900, EC 4.2.1.3). Catalysed by aconitate hydratase A / 2-methylisocitrate dehydratase: acnA (QP029_11145).
cis-Aconitate <=> Citrate. Citrate <=> cis-Aconitate + H2O (R01325, EC 4.2.1.3). Catalysed by aconitate hydratase A / 2-methylisocitrate dehydratase: acnA.
Oxaloacetate + Acetyl-CoA <=> Citrate. Citrate + CoA <=> Acetyl-CoA + H2O + Oxaloacetate (R00351, EC 2.3.3.5). Catalysed by 2-methylcitrate synthase: QP029_06650.
2-Oxoglutarate <=> L-Glutamate. L-Glutamate + NADP+ + H2O <=> 2-Oxoglutarate + Ammonia + NADPH + H+ (R00248, EC 1.4.1.13, 1.4.1.4). Catalysed by glutamate dehydrogenase (NADP+): gdhA (QP029_12770); glutamate synthase (NADPH) large chain: gltB (QP029_04625).
5-Oxopentanoate <=> Glutarate. 5-Oxopentanoate + NAD+ + H2O <=> Glutarate + NADH + H+ (R02401, EC 1.2.1.20). Catalysed by succinate-semialdehyde dehydrogenase / glutarate-semialdehyde dehydrogenase: QP029_06755.
Glycine <=> L-Serine. 5,10-Methylenetetrahydrofolate + Glycine + H2O <=> Tetrahydrofolate + L-Serine (R00945, EC 2.1.2.1). Catalysed by glycine hydroxymethyltransferase: glyA (QP029_08530).
D-Glycerate <=> 2-Phospho-D-glycerate. D-Glycerate + ATP <=> 2-Phospho-D-glycerate + ADP (R08572, EC 2.7.1.165). Catalysed by glycerate 2-kinase: QP029_00535, QP029_11195, QP029_12775.
2-Phospho-D-glycerate <=> Phosphoenolpyruvate. 2-Phospho-D-glycerate <=> Phosphoenolpyruvate + H2O (R00658, EC 4.2.1.11). Catalysed by enolase 1/2/3: eno (QP029_08420).
trans-Cinnamate <=> cis-3-(3-Carboxyethenyl)-3,5-cyclohexadiene-1,2-diol. trans-Cinnamate + Oxygen + NADH + H+ <=> cis-3-(3-Carboxyethenyl)-3,5-cyclohexadiene-1,2-diol + NAD+ (R06783, EC 1.14.12.19). Catalysed by 3-phenylpropionate/trans-cinnamate dioxygenase ferredoxin component: QP029_03720.
4-Methylbenzyl alcohol <=> p-Tolualdehyde. 4-Methylbenzyl alcohol + NAD+ <=> p-Tolualdehyde + NADH + H+ (R05282, EC 1.1.1.90). Catalysed by aryl-alcohol dehydrogenase: QP029_00340.
2-Methylbenzyl alcohol <=> 2-Methylbenzaldehyde. 2-Methylbenzyl alcohol + NAD+ <=> 2-Methylbenzaldehyde + NADH + H+ (R05348, EC 1.1.1.90). Catalysed by aryl-alcohol dehydrogenase: QP029_00340.
3-Methylbenzyl alcohol <=> 3-Methylbenzaldehyde. 3-Methylbenzyl alcohol + NAD+ <=> 3-Methylbenzaldehyde + NADH + H+ (R05347, EC 1.1.1.90). Catalysed by aryl-alcohol dehydrogenase: QP029_00340.
Acetyl phosphate <=> Acetyl-CoA. Acetyl-CoA + Orthophosphate <=> CoA + Acetyl phosphate (R00230, EC 2.3.1.8). Catalysed by phosphate acetyltransferase: pta (QP029_02550).
D-Galacturonate <=> D-Tagaturonate (R01983, EC 5.3.1.12). Catalysed by glucuronate isomerase: uxaC (QP029_00920).
D-Fructose 6-phosphate <=> D-Fructose 1,6-bisphosphate. ATP + D-Fructose 6-phosphate <=> ADP + D-Fructose 1,6-bisphosphate (R00756, EC 2.7.1.11). Catalysed by ATP-dependent phosphofructokinase / diphosphate-dependent phosphofructokinase: QP029_09950.
Sulfate <=> Adenylyl sulfate. ATP + Sulfate <=> Diphosphate + Adenylyl sulfate (R00529, EC 2.7.7.4). Catalysed by sulfate adenylyltransferase subunit 2: cysD (QP029_02875).
Benzyl alcohol <=> Benzaldehyde. Benzyl alcohol + NAD+ <=> Benzaldehyde + NADH + H+ (R01763, EC 1.1.1.90). Catalysed by aryl-alcohol dehydrogenase: QP029_00340.
2-Methyl-trans-aconitate <=> (Z)-But-2-ene-1,2,3-tricarboxylate (R11264, EC 5.3.3.-). Catalysed by 2-methylaconitate isomerase: QP029_09955.
(Z)-But-2-ene-1,2,3-tricarboxylate <=> (2S,3R)-3-Hydroxybutane-1,2,3-tricarboxylate. (2S,3R)-3-Hydroxybutane-1,2,3-tricarboxylate <=> (Z)-But-2-ene-1,2,3-tricarboxylate + H2O (R04425, EC 4.2.1.99). Catalysed by aconitate hydratase A / 2-methylisocitrate dehydratase: acnA.
(S)-Malate <=> Oxaloacetate. (S)-Malate + Quinone <=> Oxaloacetate + Hydroquinone (R00361, EC 1.1.5.4). Catalysed by malate dehydrogenase (quinone): mqo (QP029_12445).
Acetaldehyde <=> Acetate. Acetaldehyde + NADP+ + H2O <=> Acetate + NADPH + H+ (R00711, EC 1.2.1.-). Catalysed by aldehyde dehydrogenase: QP029_02795.
(S)-Malate <=> Glyoxylate. (S)-Malate + CoA <=> Acetyl-CoA + H2O + Glyoxylate (R00472, EC 2.3.3.9). Catalysed by malate synthase: glcB (QP029_08145).
Pyruvate <=> Phosphoenolpyruvate. ATP + Pyruvate <=> ADP + Phosphoenolpyruvate (R00200, EC 2.7.1.40). Catalysed by pyruvate kinase: pyk (QP029_12805).
Pyruvate <=> Acetyl-CoA. Pyruvate + CoA + NAD+ <=> Acetyl-CoA + CO2 + NADH + H+ (R00209, EC 1.2.1.104). Catalysed by pyruvate dehydrogenase E1 component: aceE (QP029_13575); dihydrolipoyl dehydrogenase: lpdA (QP029_05320); pyruvate dehydrogenase E2 component (dihydrolipoyllysine-residue acetyltransferase): sucB (QP029_13290).
Succinate semialdehyde <=> Succinate. Succinate semialdehyde + NAD+ + H2O <=> Succinate + NADH + H+ (R00713, EC 1.2.1.16). Catalysed by succinate-semialdehyde dehydrogenase / glutarate-semialdehyde dehydrogenase: QP029_06755.
Succinate semialdehyde <=> Succinate. Succinate semialdehyde + NADP+ + H2O <=> Succinate + NADPH + H+ (R00714, EC 1.2.1.16, 1.2.1.79). Catalysed by succinate-semialdehyde dehydrogenase / glutarate-semialdehyde dehydrogenase: QP029_06755.
4-Methylcatechol <=> 3-Methyl-cis,cis-hexadienedioate. 4-Methylcatechol + Oxygen <=> 3-Methyl-cis,cis-hexadienedioate (R05299, EC 1.13.11.1). Catalysed by catechol 1,2-dioxygenase: catA.
L-Glutamate <=> L-Glutamine. 2 L-Glutamate + NADP+ <=> L-Glutamine + 2-Oxoglutarate + NADPH + H+ (R00114, EC 1.4.1.13). Catalysed by glutamate synthase (NADPH) large chain: gltB.
2-Oxoglutarate <=> Succinyl-CoA. 2-Oxoglutarate + CoA + NAD+ <=> Succinyl-CoA + CO2 + NADH + H+ (R08549, EC 1.2.1.105). Catalysed by dihydrolipoyl dehydrogenase: lpdA; multifunctional 2-oxoglutarate metabolism enzyme: QP029_09295.
L-Glutamate <=> L-Glutamyl-tRNA(Glu). tRNA(Glu) + L-Glutamate + ATP <=> L-Glutamyl-tRNA(Glu) + Diphosphate + AMP (R05578, EC 6.1.1.17). Catalysed by glutamyl-tRNA synthetase: gluQRS (QP029_04850), gltX (QP029_10170).
(S)-4-Amino-5-oxopentanoate <=> 5-Aminolevulinate. 5-Aminolevulinate <=> (S)-4-Amino-5-oxopentanoate (R02272, EC 5.4.3.8). Catalysed by glutamate-1-semialdehyde 2,1-aminomutase: hemL (QP029_05535).
5-Aminolevulinate <=> Porphobilinogen. 2 5-Aminolevulinate <=> Porphobilinogen + 2 H2O (R00036, EC 4.2.1.24). Catalysed by porphobilinogen synthase: hemB (QP029_05500).
Porphobilinogen <=> Hydroxymethylbilane. 4 Porphobilinogen + H2O <=> Hydroxymethylbilane + 4 Ammonia (R00084, EC 2.5.1.61). Catalysed by hydroxymethylbilane synthase: hemC (QP029_05485).
Hydroxymethylbilane <=> Uroporphyrinogen III. Hydroxymethylbilane <=> Uroporphyrinogen III + H2O (R03165, EC 4.2.1.75). Catalysed by uroporphyrinogen III methyltransferase / synthase: QP029_05495.
Uroporphyrinogen III <=> Precorrin 2. 2 S-Adenosyl-L-methionine + Uroporphyrinogen III <=> 2 S-Adenosyl-L-homocysteine + Precorrin 2 (R03194, EC 2.1.1.107). Catalysed by uroporphyrin-III C-methyltransferase: cobA (QP029_12415); uroporphyrinogen III methyltransferase / synthase: QP029_05495.
Isocitrate <=> Glyoxylate. Isocitrate <=> Succinate + Glyoxylate (R00479, EC 4.1.3.1). Catalysed by isocitrate/methylisocitrate lyase: aceA (QP029_08150).
3-Phospho-D-glycerate <=> 3-Phosphonooxypyruvate. 3-Phospho-D-glycerate + NAD+ <=> 3-Phosphonooxypyruvate + NADH + H+ (R01513, EC 1.1.1.95). Catalysed by D-3-phosphoglycerate dehydrogenase / 2-oxoglutarate reductase: serA (QP029_10100).
D-Fructose 6-phosphate <=> D-Fructose 1,6-bisphosphate. Diphosphate + D-Fructose 6-phosphate <=> Orthophosphate + D-Fructose 1,6-bisphosphate (R00764, EC 2.7.1.90). Catalysed by ATP-dependent phosphofructokinase / diphosphate-dependent phosphofructokinase: QP029_09950.
L-Serine <=> O-Acetyl-L-serine. L-Serine + Acetyl-CoA <=> O-Acetyl-L-serine + CoA (R00586, EC 2.3.1.30). Catalysed by serine O-acetyltransferase: cysE (QP029_01310).
Hydrogen sulfide + O-Acetyl-L-serine <=> Acetate + L-Cysteine. O-Acetyl-L-serine + Hydrogen sulfide <=> L-Cysteine + Acetate (R00897, EC 2.5.1.47). Catalysed by cysteine synthase: cysK (QP029_01305).
L-Serine <=> 5,10-Methylenetetrahydromethanopterin. L-Serine + 5,6,7,8-Tetrahydromethanopterin <=> 5,10-Methylenetetrahydromethanopterin + Glycine + H2O (R09099, EC 2.1.2.1). Catalysed by glycine hydroxymethyltransferase: glyA.
2-Phospho-D-glycerate <=> 3-Phospho-D-glycerate (R01518, EC 5.4.2.11). Catalysed by 2,3-bisphosphoglycerate-dependent phosphoglycerate mutase: QP029_05420.
alpha-D-Glucose 6-phosphate <=> beta-D-Fructose 6-phosphate (R02740, EC 5.3.1.9). Catalysed by glucose-6-phosphate isomerase: pgi.
Toluate <=> cis-1,2-Dihydroxy-4-methylcyclohexa-3,5-diene-1-carboxylate. Toluate + Oxygen + NADPH + H+ <=> cis-1,2-Dihydroxy-4-methylcyclohexa-3,5-diene-1-carboxylate + NADP+ (R05291, EC 1.14.12.-). Catalysed by benzoate/toluate 1,2-dioxygenase subunit alpha: benA; benzoate/toluate 1,2-dioxygenase subunit beta: benB; benzoate/toluate 1,2-dioxygenase reductase component: benC.
3,4-Dihydroxybenzoate <=> 3-Carboxy-cis,cis-muconate. 3,4-Dihydroxybenzoate + Oxygen <=> 3-Carboxy-cis,cis-muconate (R01631, EC 1.13.11.3). Catalysed by protocatechuate 3,4-dioxygenase, alpha subunit: pcaG (QP029_00430); protocatechuate 3,4-dioxygenase, beta subunit: pcaH (QP029_00435).
Formate <=> CO2. Formate + NAD+ <=> H+ + CO2 + NADH (R00519, EC 1.17.1.9). Catalysed by formate dehydrogenase major subunit: fdh (QP029_08920).
Benzoate <=> (1R,6S)-1,6-Dihydroxycyclohexa-2,4-diene-1-carboxylate. Benzoate + NADPH + H+ + Oxygen <=> (1R,6S)-1,6-Dihydroxycyclohexa-2,4-diene-1-carboxylate + NADP+ (R05622, EC 1.14.12.10). Catalysed by benzoate/toluate 1,2-dioxygenase subunit alpha: benA; benzoate/toluate 1,2-dioxygenase subunit beta: benB; benzoate/toluate 1,2-dioxygenase reductase component: benC.
D-Gluconic acid <=> 6-Phospho-D-gluconate. ATP + D-Gluconic acid <=> ADP + 6-Phospho-D-gluconate (R01737, EC 2.7.1.12). Catalysed by gluconokinase: QP029_00945.
Urea <=> HCO3- + Ammonia. Urea + 2 H2O <=> HCO3- + 2 Ammonia (R13420, EC 3.5.1.5). Catalysed by urease subunit alpha: ureC (QP029_02135).
Ammonia <=> L-Glutamine. ATP + L-Glutamate + Ammonia <=> ADP + Orthophosphate + L-Glutamine (R00253, EC 6.3.1.2). Catalysed by glutamine synthetase: glnA (QP029_13335), glnA (QP029_13385), glnA (QP029_13475).
3'-Phosphoadenylyl sulfate <=> Adenylyl sulfate. 3'-Phosphoadenylyl sulfate + H2O <=> Adenylyl sulfate + Orthophosphate (R00508, EC 3.1.3.7). Catalysed by bifunctional oligoribonuclease and PAP phosphatase NrnA: QP029_12345.
3-Oxoadipate <=> 2-Maleylacetate. 3-Oxoadipate + NAD+ <=> 2-Maleylacetate + NADH + H+ (R02988, EC 1.3.1.32). Catalysed by maleylacetate reductase: QP029_06230, QP029_06375.
3-Oxoadipate <=> 2-Maleylacetate. 3-Oxoadipate + NADP+ <=> 2-Maleylacetate + NADPH + H+ (R02989, EC 1.3.1.32). Catalysed by maleylacetate reductase: QP029_06230, QP029_06375.
UDP-glucose <=> UDP-glucuronate. UDP-glucose + H2O + 2 NAD+ <=> UDP-glucuronate + 2 NADH + 2 H+ (R00286, EC 1.1.1.22). Catalysed by UDPglucose 6-dehydrogenase: QP029_03010.
O-Phospho-L-serine <=> L-Serine. O-Phospho-L-serine + H2O <=> L-Serine + Orthophosphate (R00582, EC 3.1.3.3). Catalysed by phosphoserine phosphatase: serB (QP029_01165).
D-Fructose 1-phosphate <=> Glycerone phosphate. D-Fructose 1-phosphate <=> Glycerone phosphate + D-Glyceraldehyde (R02568, EC 4.1.2.13). Catalysed by fructose-bisphosphate aldolase, class II: fbaA.
beta-D-Glucose <=> beta-D-Glucose 6-phosphate. ATP + beta-D-Glucose <=> ADP + beta-D-Glucose 6-phosphate (R01600, EC 2.7.1.2). Catalysed by glucokinase: QP029_01920, QP029_13200.
alpha-D-Glucose <=> alpha-D-Glucose 6-phosphate. ATP + alpha-D-Glucose <=> ADP + alpha-D-Glucose 6-phosphate (R01786, EC 2.7.1.2). Catalysed by glucokinase: QP029_01920, QP029_13200.
D-Glucose 1-phosphate <=> alpha-D-Glucose 6-phosphate (R00959, EC 5.4.2.2). Catalysed by phosphoglucomutase: pgm (QP029_01245).
D-Glucuronate <=> D-Fructuronate (R01482, EC 5.3.1.12). Catalysed by glucuronate isomerase: uxaC.
L-Homoserine <=> O-Phospho-L-homoserine. ATP + L-Homoserine <=> ADP + O-Phospho-L-homoserine (R01771, EC 2.7.1.39). Catalysed by homoserine kinase: thrB (QP029_09600).
O-Phospho-L-homoserine <=> L-Threonine. O-Phospho-L-homoserine + H2O <=> L-Threonine + Orthophosphate (R01466, EC 4.2.3.1). Catalysed by threonine synthase: thrC (QP029_13425).
L-Homoserine <=> O-Succinyl-L-homoserine. Succinyl-CoA + L-Homoserine <=> CoA + O-Succinyl-L-homoserine (R01777, EC 2.3.1.46). Catalysed by homoserine O-acetyltransferase/O-succinyltransferase: QP029_13510.
N-Succinyl-LL-2,6-diaminoheptanedioate <=> LL-2,6-Diaminoheptanedioate. N-Succinyl-LL-2,6-diaminoheptanedioate + H2O <=> Succinate + LL-2,6-Diaminoheptanedioate (R02734, EC 3.5.1.18). Catalysed by succinyl-diaminopimelate desuccinylase: dapE (QP029_09195).
LL-2,6-Diaminoheptanedioate <=> meso-2,6-Diaminoheptanedioate (R02735, EC 5.1.1.7). Catalysed by diaminopimelate epimerase: dapF (QP029_12125).
meso-2,6-Diaminoheptanedioate <=> L-Lysine. meso-2,6-Diaminoheptanedioate <=> L-Lysine + CO2 (R00451, EC 4.1.1.20). Catalysed by diaminopimelate decarboxylase: lysA (QP029_09560).
2-Carboxy-2,5-dihydro-5-oxofuran-2-acetate <=> 3-Carboxy-cis,cis-muconate (R03307, EC 5.5.1.2). Catalysed by 3-carboxy-cis,cis-muconate cycloisomerase: pcaB (QP029_00425).
2-Carboxy-2,5-dihydro-5-oxofuran-2-acetate <=> 2-Oxo-2,3-dihydrofuran-5-acetate. 2-Carboxy-2,5-dihydro-5-oxofuran-2-acetate <=> 2-Oxo-2,3-dihydrofuran-5-acetate + CO2 (R03470, EC 4.1.1.44). Catalysed by 4-carboxymuconolactone decarboxylase: pcaC (QP029_00420).
2-Chloromaleylacetate <=> 2-Maleylacetate. 2-Chloromaleylacetate + NADH <=> 2-Maleylacetate + NAD+ + Cl- (R05355, EC 1.3.1.32). Catalysed by maleylacetate reductase: QP029_06230, QP029_06375.
O-Phospho-L-serine <=> 3-Phosphonooxypyruvate. O-Phospho-L-serine + 2-Oxoglutarate <=> 3-Phosphonooxypyruvate + L-Glutamate (R04173, EC 2.6.1.52). Catalysed by phosphoserine aminotransferase: serC (QP029_07530).
2,3,4,5-Tetrahydrodipicolinate <=> (2S,4S)-4-Hydroxy-2,3,4,5-tetrahydrodipicolinate. 2,3,4,5-Tetrahydrodipicolinate + NAD+ + H2O <=> (2S,4S)-4-Hydroxy-2,3,4,5-tetrahydrodipicolinate + NADH + H+ (R04198, EC 1.17.1.8). Catalysed by 4-hydroxy-tetrahydrodipicolinate reductase: dapB (QP029_12275).
2,3,4,5-Tetrahydrodipicolinate <=> (2S,4S)-4-Hydroxy-2,3,4,5-tetrahydrodipicolinate. 2,3,4,5-Tetrahydrodipicolinate + NADP+ + H2O <=> (2S,4S)-4-Hydroxy-2,3,4,5-tetrahydrodipicolinate + NADPH + H+ (R04199, EC 1.17.1.8). Catalysed by 4-hydroxy-tetrahydrodipicolinate reductase: dapB.
2-Bromomaleylacetate <=> 2-Maleylacetate. 2-Bromomaleylacetate + NADH + H+ <=> 2-Maleylacetate + NAD+ + Bromide (R07781, EC 1.3.1.32). Catalysed by maleylacetate reductase: QP029_06230, QP029_06375.
N-Succinyl-LL-2,6-diaminoheptanedioate <=> N-Succinyl-2-L-amino-6-oxoheptanedioate. N-Succinyl-LL-2,6-diaminoheptanedioate + 2-Oxoglutarate <=> N-Succinyl-2-L-amino-6-oxoheptanedioate + L-Glutamate (R04475, EC 2.6.1.17). Catalysed by acetylornithine/N-succinyldiaminopimelate aminotransferase: QP029_10495; N-succinyldiaminopimelate aminotransferase: QP029_07455.
Phenylpropanoate <=> cis-3-(Carboxy-ethyl)-3,5-cyclo-hexadiene-1,2-diol. Phenylpropanoate + Oxygen + NADH + H+ <=> cis-3-(Carboxy-ethyl)-3,5-cyclo-hexadiene-1,2-diol + NAD+ (R06782, EC 1.14.12.19). Catalysed by 3-phenylpropionate/trans-cinnamate dioxygenase ferredoxin component: QP029_03720.
4-Chlorocatechol <=> 3-Chloro-cis,cis-muconate. 4-Chlorocatechol + Oxygen <=> 3-Chloro-cis,cis-muconate (R04258, EC 1.13.11.1). Catalysed by catechol 1,2-dioxygenase: catA.
2,5-Dichloro-4-oxohex-2-enedioate <=> 2-Chloro-3-oxoadipate. 2,5-Dichloro-4-oxohex-2-enedioate + 2 NADH + 2 H+ <=> 2-Chloro-3-oxoadipate + Hydrochloric acid + 2 NAD+ (R06848, EC 1.3.1.32). Catalysed by maleylacetate reductase: QP029_06230, QP029_06375.
2-Fluorobenzoate <=> 2-Fluorocyclohexadiene-cis,cis-1,2-diol-1-carboxylate. 2-Fluorobenzoate + NADH + H+ + Oxygen <=> 2-Fluorocyclohexadiene-cis,cis-1,2-diol-1-carboxylate + NAD+ (R08100, EC 1.14.12.10). Catalysed by benzoate/toluate 1,2-dioxygenase subunit alpha: benA; benzoate/toluate 1,2-dioxygenase subunit beta: benB; benzoate/toluate 1,2-dioxygenase reductase component: benC.
2-Fluorobenzoate <=> 6-Fluorocyclohexadiene-cis,cis-1,2-diol-1-carboxylate. 2-Fluorobenzoate + NADH + H+ + Oxygen <=> 6-Fluorocyclohexadiene-cis,cis-1,2-diol-1-carboxylate + NAD+ (R08101, EC 1.14.12.10). Catalysed by benzoate/toluate 1,2-dioxygenase subunit alpha: benA; benzoate/toluate 1,2-dioxygenase subunit beta: benB; benzoate/toluate 1,2-dioxygenase reductase component: benC.
3-Fluorocatechol <=> 2-Fluoro-cis,cis-muconate. 3-Fluorocatechol + Oxygen <=> 2-Fluoro-cis,cis-muconate (R08114, EC 1.13.11.1). Catalysed by catechol 1,2-dioxygenase: catA.
4-Fluorocatechol <=> 3-Fluoro-cis,cis-muconate. 4-Fluorocatechol + Oxygen <=> 3-Fluoro-cis,cis-muconate (R08115, EC 1.13.11.1). Catalysed by catechol 1,2-dioxygenase: catA.
3-Fluorobenzoate <=> 3-Fluorocyclohexadiene-cis,cis-1,2-diol-1-carboxylate. 3-Fluorobenzoate + NADH + Oxygen + H+ <=> 3-Fluorocyclohexadiene-cis,cis-1,2-diol-1-carboxylate + NAD+ (R08108, EC 1.14.12.10). Catalysed by benzoate/toluate 1,2-dioxygenase subunit alpha: benA; benzoate/toluate 1,2-dioxygenase subunit beta: benB; benzoate/toluate 1,2-dioxygenase reductase component: benC.
3-Fluorobenzoate <=> 5-Fluorocyclohexadiene-cis,cis-1,2-diol-1-carboxylate. 3-Fluorobenzoate + NADH + H+ + Oxygen <=> 5-Fluorocyclohexadiene-cis,cis-1,2-diol-1-carboxylate + NAD+ (R08109, EC 1.14.12.10). Catalysed by benzoate/toluate 1,2-dioxygenase subunit alpha: benA; benzoate/toluate 1,2-dioxygenase subunit beta: benB; benzoate/toluate 1,2-dioxygenase reductase component: benC.
4-Fluorobenzoate <=> 4-Fluorocyclohexadiene-cis,cis-1,2-diol-1-carboxylate. 4-Fluorobenzoate + NADH + H+ + Oxygen <=> 4-Fluorocyclohexadiene-cis,cis-1,2-diol-1-carboxylate + NAD+ (R08110, EC 1.14.12.10). Catalysed by benzoate/toluate 1,2-dioxygenase subunit alpha: benA; benzoate/toluate 1,2-dioxygenase subunit beta: benB; benzoate/toluate 1,2-dioxygenase reductase component: benC.
Tetrachlorocatechol <=> Tetrachloro-cis,cis-muconate. Tetrachlorocatechol + Oxygen <=> Tetrachloro-cis,cis-muconate (R09134, EC 1.13.11.1). Catalysed by catechol 1,2-dioxygenase: catA.
2,3,5-Trichloromaleylacetate <=> 2,4-Dichloro-3-oxoadipate. 2,3,5-Trichloromaleylacetate + 2 NADH + 2 H+ <=> 2,4-Dichloro-3-oxoadipate + 2 NAD+ + Hydrochloric acid (R09137, EC 1.3.1.32). Catalysed by maleylacetate reductase: QP029_06230, QP029_06375.
2,3,5-Trichloromaleylacetate <=> 2,4-Dichloro-3-oxoadipate. 2,3,5-Trichloromaleylacetate + 2 NADPH + 2 H+ <=> 2,4-Dichloro-3-oxoadipate + 2 NADP+ + Hydrochloric acid (R09138, EC 1.3.1.32). Catalysed by maleylacetate reductase: QP029_06230, QP029_06375.
2-Chloro-5-methylmaleylacetate <=> 5-Methylmaleylacetate. 2-Chloro-5-methylmaleylacetate + NADH + H+ <=> 5-Methylmaleylacetate + NAD+ + Hydrochloric acid (R09223, EC 1.3.1.32). Catalysed by maleylacetate reductase: QP029_06230, QP029_06375.
5-Methylmaleylacetate <=> 2-Methyl-3-oxoadipate. 5-Methylmaleylacetate + NADH + H+ <=> 2-Methyl-3-oxoadipate + NAD+ (R09224, EC 1.3.1.32). Catalysed by maleylacetate reductase: QP029_06230, QP029_06375.
Methanesulfonic acid <=> Sulfite. Methanesulfonic acid + Reduced FMN + Oxygen <=> FMN + Sulfite + H2O + Formaldehyde (R10206, EC 1.14.14.34, 1.14.14.5). Catalysed by FMN reductase: QP029_11605.

Other genes on the map
prpB (QP029_06645): methylisocitrate lyase [K03417; EC 4.1.3.30]

This pathway is Microbial metabolism in diverse environments - Corynebacterium suedekumii.
KEGG pathway csue01120
Class: Pathway map

Modules complete in this genome
Pentose phosphate pathway, non-oxidative phase, fructose-6P => ribose-5P (M00007)
Benzoate degradation, benzoate => catechol / methylbenzoate => methylcatechol (M00551)
Catechol ortho-cleavage, catechol => 3-oxoadipate (M00568)
Phosphate acetyltransferase-acetate kinase pathway, acetyl-CoA => acetate (M00579)
Methylcitrate cycle (M00982)
